Path2Models BMID000000141908: Xylene degradation
Organism: Dickeya dadantii (strain 3937)
4 reactions and 5 genes.
The model assigns no subsystems; reactions are grouped by the KEGG pathway of their KEGG reaction, so a group may be only a fragment of its pathway. Arrows are two-way because the pipeline did not curate directions.

1. acetaldehyde:NAD+ oxidoreductase (CoA-acetylating), EC 1.2.1.10
   H(+) + NADH(2-) + acetyl-CoA(4-) <-> CoA + acetaldehyde + NAD(+)  (intracellular)
   Genes: Dda3937_03173 or Dda3937_04056 or MetaCyc_GHFQ_3577_MONOMER

2. 2-Hydroxy-5-methyl-cis,cis-muconate 2-Oxo-5-methyl-cis-muconate isomerase, EC 5.3.2.-
   2-Hydroxy-5-methyl-cis,cis-muconate <-> 5-methyl-2-oxo-3-hexene-1,6-dioate  (intracellular)
   Genes: Dda3937_02002 or Dda3937_04147

3. R05297, EC 4.2.1.132, 4.2.1.80
   2-Hydroxy-cis-hex-2,4-dienoate + H2O <-> 4-hydroxy-2-oxohexanoate  (intracellular)

4. R05298, EC 4.1.3.-, 4.1.3.39
   pyruvate + propanal <-> 4-hydroxy-2-oxohexanoate  (intracellular)